PreQ0 Metabolism (SMP0463827, PW482915)

Organism: Paraprevotella clara YIT 11840
Category: Metabolite Pathway / Metabolic
Propagated by homology from SMP0001907

Summary
PreQ0 or 7-cyano-7-carbaguanine is biosynthesized by degrading GTP. GTP first interacts with water through a GTP cyclohydrolase resulting in the release of a formate, a hydrogen ion and a 7,8-dihydroneopterin 3'-triphosphate. The latter compound then interacts with water through a 6-carboxy-5,6,7,8-tetrahydropterin synthase resulting in a acetaldehyde, triphosphate, 2 hydrogen ion and 6-carboxy-5,6,7,8-tetrahydropterin. The latter compound then reacts spontaneously with a hydrogen ion resulting in the release of a ammonium molecule and a 7-carboxy-7-deazaguanine. This compound then interacts with ATP and ammonium through 7-cyano-7-deazaguanine synthase resulting in the release of water, phosphate, ADP, hydrogen ion and a 7-cyano-7-carbaguanine. The degradation of 7-cyano-7-deazaguanine can lead to produce a preQ1 or a queuine by reacting with 3 hydrogen ions and 2 NADPH through a 7-cyano-7-deazaguanine reductase. PreQ1 then interacts with a guanine 34 in tRNA through a tRNA-guanine transglycosylase resulting in a release of a guanine and a 7-aminomethyl-7-deazaguanosine 34 in tRNA. This nucleic acid then interacts with SAM through a S-adenosylmethionine tRNA ribosyltransferase-isomerase resulting in a release of a hydrogen ion, L-methionine, adenine and an epoxyqueuosine